Glycolysis/gluconeogenesis in an organism or community that the file does not name
Subsystem of Leaf41 (apachecolab/GEM-Generation-Pipeline), a genome-scale metabolic model of an organism or community that the file does not name. It holds 34 reactions and 41 genes.

reaction | equation | compartment | EC | gene rule | PMID
ENO: Enolase | D-Glycerate 2-phosphate ⇌ H_2O + Phosphoenolpyruvate | cytosol | 4.2.1.11 | WP_056848737.1 or WP_056849801.1 | -
ALDD2x: Aldehyde dehydrogenase (acetaldehyde, NAD) | Acetaldehyde + H_2O + NAD+ → Acetate + 2 H+ + NADH | cytosol | 1.2.1.3, 1.2.1.5 | WP_056848105.1 | -
ACS: Acetyl-CoA synthetase | Acetate + ATP + CoA → Acetyl-CoA + AMP + Diphosphate | cytosol | 6.2.1.1 | WP_056848601.1 | -
PDHbr: Pyruvate dehydrogenase (dihydrolipoamide) reversible | S-Acetyldihydrolipoamide + CoA ⇌ Acetyl-CoA + Dihydrolipoamide | cytosol | 2.3.1.12, 2.3.1.168 | - | -
ALDD2y: Aldehyde dehydrogenase (acetaldehyde, NADP) | Acetaldehyde + H_2O + NADP+ → Acetate + 2 H+ + NADPH | cytosol | 1.2.1.-, 1.2.1.4, 1.2.1.5 | WP_056850232.1 | -
FBP: Fructose-bisphosphatase | D-Fructose 1,6-bisphosphate + H_2O → D-Fructose 6-phosphate + Phosphate | cytosol | 3.1.3.11 | WP_056849888.1 | -
PFK: Phosphofructokinase | ATP + D-Fructose 6-phosphate → ADP + D-Fructose 1,6-bisphosphate + H+ | cytosol | 2.7.1.11 | WP_056850563.1 or WP_056851725.1 | -
FBA: Fructose-bisphosphate aldolase | D-Fructose 1,6-bisphosphate ⇌ Dihydroxyacetone phosphate + Glyceraldehyde 3-phosphate | cytosol | 4.1.2.13 | WP_056851286.1 | -
G3PD1ir: Glycerol 3 phosphate dehydrogenase  NAD | Dihydroxyacetone phosphate + H+ + NADH ⇌ Glycerol 3-phosphate + NAD+ | cytosol | 1.1.1.8, 1.1.1.94 | WP_056848596.1 | -
TPI: Triose-phosphate isomerase | Dihydroxyacetone phosphate ⇌ Glyceraldehyde 3-phosphate | cytosol | 5.3.1.1 | WP_056850296.1 or WP_200926470.1 | -
GAPD: Glyceraldehyde-3-phosphate dehydrogenase | Glyceraldehyde 3-phosphate + NAD+ + Phosphate ⇌ 3-Phospho-D-glyceroyl phosphate + H+ + NADH | cytosol | 1.2.1.12, 1.2.1.59 | WP_056851688.1 or WP_056851723.1 | -
PGK: Phosphoglycerate kinase | 3-Phospho-D-glycerate + ATP ⇌ 3-Phospho-D-glyceroyl phosphate + ADP | cytosol | 2.7.2.3 | WP_200926470.1 | -
PGI: Glucose-6-phosphate isomerase | D-Glucose 6-phosphate ⇌ D-Fructose 6-phosphate | cytosol | 5.3.1.9 | WP_056848375.1 | -
G1PP: Glucose-1-phosphatase | D-Glucose 1-phosphate + H_2O → D-Glucose + Phosphate | cytosol | 3.1.3.10 | WP_056850368.1 | -
HEX1: Hexokinase (D-glucose:ATP) | ATP + D-Glucose → ADP + D-Glucose 6-phosphate + H+ | cytosol | 2.7.1.1, 2.7.1.2 | WP_056848619.1 or WP_056849042.1 or WP_082454894.1 | -
G6PP: Glucose-6-phosphate phosphatase | D-Glucose 6-phosphate + H_2O → D-Glucose + Phosphate | cytosol | 3.1.3.58, 3.1.3.9 | WP_056849042.1 | -
PGMT: Phosphoglucomutase | D-Glucose 1-phosphate ⇌ D-Glucose 6-phosphate | cytosol | 5.4.2.2, 5.4.2.5, 5.4.2.8 | WP_056849204.1 or WP_056850132.1 or WP_056850942.1 or WP_235527388.1 | -
PYK: Pyruvate kinase | ADP + H+ + Phosphoenolpyruvate → ATP + Pyruvate | cytosol | 2.7.1.40 | WP_056848294.1 or WP_056848296.1 | -
LDH_L: L-lactate dehydrogenase | L-Lactate + NAD+ ⇌ H+ + NADH + Pyruvate | cytosol | 1.1.1.27 | WP_056849202.1 | -
PDH: Pyruvate dehydrogenase | CoA + NAD+ + Pyruvate → Acetyl-CoA + CO_2 + NADH | cytosol | 1.2.1.51, 1.2.4.1, 1.8.1.4, 2.3.1.12 | WP_056849234.1 or WP_056849871.1 or WP_056850941.1 or (WP_056848203.1 and WP_056850178.1) or (WP_056848203.1 and WP_056848254.1 and WP_056849234.1) | -
PDHa: Pyruvate dehydrogenase (lipoamide) | H+ + Lipoamide + Pyruvate → S-Acetyldihydrolipoamide + CO_2 | cytosol | 1.2.4.1 | WP_056849871.1 | -
PYK2: Pyruvate kinase(2) | H+ + Phosphoenolpyruvate + UDP → Pyruvate + UTP | cytosol | 2.7.1.40 | WP_056848294.1 | -
PYK3: Pyruvate kinase(3) | GDP + H+ + Phosphoenolpyruvate → GTP + Pyruvate | cytosol | 2.7.1.40 | WP_056848294.1 | -
PYK4: Pyruvate kinase(4) | CDP + H+ + Phosphoenolpyruvate → CTP + Pyruvate | cytosol | 2.7.1.40 | WP_056848294.1 | -
r0280: DATP:pyruvate O2-phosphotransferase Purine metabolism EC:2.7.1.40 | DADP + H+ + Phosphoenolpyruvate → DATP + Pyruvate | cytosol | 2.7.1.40 | WP_056848294.1 | -
GALM2: Aldose 1-epimerase (galactose) | Beta D-Galactose → D-Galactose | cytosol | 5.1.3.3 | WP_056849203.1 or WP_056849346.1 | -
GLGC: Glucose-1-phosphate adenylyltransferase | ATP + D-Glucose 1-phosphate + H+ → ADPglucose + Diphosphate | cytosol | 2.7.7.27 | WP_056849692.1 | -
GalMr: Aldose 1-epimerase | Alpha D-glucose ⇌ D-Glucose | cytosol | 5.1.3.3 | WP_056849203.1 | -
PEPCK_re: Phosphoenolpyruvate carboxykinase (GTP) | GTP + Oxaloacetate → CO_2 + GDP + Phosphoenolpyruvate | cytosol | 4.1.1.32 | WP_056850762.1 | -
PFK_2: Phosphofructokinase | ATP + D-Tagatose 6-phosphate → ADP + H+ + D-Tagatose 1,6-biphosphate | cytosol | 2.7.1.11, 2.7.1.144, 2.7.1.56 | WP_056851725.1 | -
PGM: Phosphoglycerate mutase | D-Glycerate 2-phosphate ⇌ 3-Phospho-D-glycerate | cytosol | 5.4.2.1, 5.4.2.11, 5.4.2.12 | WP_056849070.1 or WP_056851790.1 or WP_235527388.1 | -
PGMT_B: B phosphoglucomutase | Beta D glucose 6 phosphate ⇌ Beta D Glucose 1 phosphate | cytosol | 5.4.2.6 | WP_056850912.1 | -
ALCD2ir: Alcohol dehydrogenase  reverse rxn  acetaldehyde   ethanol | Acetaldehyde + H+ + NADH ⇌ Ethanol + NAD+ | cytosol | 1.1.1.1, 1.1.1.71 | WP_056849053.1 | -
ALCD2y: Alcohol dehydrogenase (ethanol, NADP) | Ethanol + NADP+ ⇌ Acetaldehyde + H+ + NADPH | cytosol | 1.1.1.1, 1.1.1.184, 1.1.1.2, 1.1.1.21, 1.1.1.71 | WP_056849053.1 or WP_235527279.1 | -